Reactions with no subsystem in Eubacterium siraeum DSM 15702
Subsystem of AGORA 1.03 Eubacterium siraeum DSM 15702, a genome-scale metabolic model of Eubacterium siraeum DSM 15702. It holds 5 reactions and 10 genes.

reaction | equation | compartment | EC | gene rule | PMID
ATPS4: ATP synthase (four protons for one ATP) | ADP [cytosol] + 4 H+ [extracellular space] + phosphate [cytosol] → ATP [cytosol] + H2O [cytosol] + 3 H+ [cytosol] | several | - | 428128.7.peg.1348 and 428128.7.peg.1349 and 428128.7.peg.1350 and 428128.7.peg.1351 and 428128.7.peg.1352 and 428128.7.peg.1354 and 428128.7.peg.1355 and 428128.7.peg.1357 | -
HYD4: hydrogen:ferredoxin oxidoreductase | Reduced ferredoxin → Oxidized ferredoxin + Hydrogen | cytosol | - | - | -
NTRIR2x: nitrite Reductase (NADH) | 5 H+ + 3 NADH + Nitrite → 2 H2O + 3 NAD+ + Ammonium | cytosol | 1.7.1.15, 1.7.1.4 | 428128.7.peg.160 and 428128.7.peg.161 | -
NTRIR2y: Nitrite reductase (NADP) | 5 H+ + 3 NADPH + Nitrite → 2 H2O + 3 NADP+ + Ammonium | cytosol | 1.7.1.4 | 428128.7.peg.160 and 428128.7.peg.161 | -
biomass525 | 0.0078094 acyl carrier protein + 0.092476 Peptidoglycan polymer (n subunits) + 0.50006 L-alanine + 0.0078094 S-Adenosyl-L-methionine + 0.28827 L-argininium(1+) + 0.23468 L-asparagine + 0.23468 L-aspartate(1-) + 40.1701 ATP + 0.0078094 calcium(2+) + 0.0078094 Chloride + 0.0078094 CoA + 0.0078094 Co2+ + 0.12988 CTP + 0.0078094 Cu2+ + 0.08898 L-cysteine + 0.011747 dATP + 0.011747 dCTP + 0.011747 dGTP + DNA replication + 0.011747 dTTP + 0.0078094 FAD + 0.0078094 Fe2+ + 0.0078094 Fe3+ + 0.25601 L-glutamine + 0.25601 L-glutamate(1-) + 0.5958 Glycine + 0.2091 GTP + 34.7965 H2O + 0.092623 L-histidine + 0.28255 L-isoleucine + 0.0078094 potassium + 0.43866 L-leucine + 0.33355 L-lysinium(1+) + 0.14934 L-methionine + 0.0078094 magnesium + 0.0078094 Mn2+ + 0.0078094 NAD+ + 0.0078094 NADP+ + 0.18056 L-phenylalanine + 0.21543 L-proline + Protein biosynthesis + 0.0078094 Pyridoxal 5-phosphate + 0.0078094 Riboflavin + RNA transcription + 0.2097 L-serine + 0.0078094 sulfate + 0.24665 L-threonine + 0.055157 L-tryptophan + 0.13425 L-tyrosine + 0.092476 Undecaprenyl diphosphate + 0.14027 UTP + 0.4116 L-valine + 0.0078094 Zinc → 0.092476 Peptidoglycan polymer (n-1 subunits) + 40 ADP + 0.0078094 apoprotein + Produced biomass + 40 H+ + 39.9922 phosphate + 0.6024 Diphosphate | cytosol | - | - | -